CoA synthesis in Salmonella enterica subsp enterica serovar Enteritidis str 17927
Subsystem of AGORA2 Salmonella enterica subsp enterica serovar Enteritidis str 17927, a genome-scale metabolic model of Salmonella enterica subsp enterica serovar Enteritidis str 17927, version 2.01. It holds 13 reactions and 12 genes.

reaction | equation | compartment | EC | gene rule | PMID
ATP:Pantothenate 4-Phosphotransferase | ATP + pantetheine <=> ADP + H+ + Pantetheine 4-phosphate | cytosol | 2.7.1.33 | 984212.3.1878_7.peg | -
Phosphopantetheine Adenylyltransferase (Ec 2.7.7.3) | ATP + H+ + Pantetheine 4-phosphate => Dephospho-CoA + Diphosphate | cytosol | - | 984212.3.4045_15.peg | -
Dephospho Coenzyme A Kinase | ATP + Dephospho-CoA => ADP + CoA + H+ | cytosol | 2.7.1.24 | 984212.3.714_12.peg | -
2 dehydropantoate formaldehyde lyase 3 methyl 2 oxobutanoate forming | 2-Dehydropantoate <=> 3-methyl-2-oxobutanoate + formaldehyde | cytosol | - | SEEE7927_RS46150 | -
3-methyl-2-oxobutanoate hydroxymethyltransferase | 3-methyl-2-oxobutanoate + H2O + 5,10-Methylenetetrahydrofolate => 2-Dehydropantoate + 5,6,7,8-Tetrahydrofolate | cytosol | 2.1.2.11 | 984212.3.762.peg | -
2-dehydropantoate 2-reductase | 2-Dehydropantoate + H+ + NADPH => NADP+ + (R)-Pantoate | cytosol | 1.1.1.169 | 984212.3.3170.peg or 984212.3.3824.peg | -
pantothenate synthase | beta-alanine + ATP + (R)-Pantoate => AMP + H+ + (R)-Pantothenate + Diphosphate | cytosol | 6.3.2.1 | 984212.3.761.peg | -
Pantothenate Kinase | ATP + (R)-Pantothenate => D-4-Phosphopantothenate + ADP + H+ | cytosol | 2.7.1.33 | 984212.3.1878_7.peg | -
Phosphopantothenate-Cysteine Ligase | D-4-Phosphopantothenate + ATP + L-cysteine => N-((R)-4-Phosphopantothenoyl)-L-cysteine + AMP + H+ + Diphosphate | cytosol | 6.3.2.-, 6.3.2.5 | SEEE7927_RS43245 | -
Phosphopantothenoylcysteine Decarboxylase | N-((R)-4-Phosphopantothenoyl)-L-cysteine + H+ => CO2 + Pantetheine 4-phosphate | cytosol | 4.1.1.36 | 984212.3.4050.peg | -
(R)-4-Phosphopantothenate:L-Cysteine Ligase Ec:6.3.2.5 | D-4-Phosphopantothenate + CTP + L-cysteine => N-((R)-4-Phosphopantothenoyl)-L-cysteine + CMP + H+ + Diphosphate | cytosol | 6.3.2.5 | 984212.3.4050.peg | -
acyl-carrier protein synthase | apoprotein + CoA => acyl carrier protein + H+ + adenosine 3,5-bismonophosphate(4-) | cytosol | 2.7.8.7 | SEEE7927_RS42210 | -
[acyl-carrier-protein] phosphodiesterase | acyl carrier protein + H2O => apoprotein + H+ + Pantetheine 4-phosphate | cytosol | 3.1.4.14 | SEEE7927_RS39060 | -

Genes: SEEE7927_RS46150, SEEE7927_RS42210, SEEE7927_RS39060, 984212.3.714_12.peg, 984212.3.3170.peg, 984212.3.3824.peg, 984212.3.762.peg, 984212.3.761.peg, 984212.3.1878_7.peg, 984212.3.4050.peg, SEEE7927_RS43245, 984212.3.4045_15.peg